Biotin metabolism in Bacillus subtilis subsp subtilis str BAB 1
Subsystem of AGORA2 Bacillus subtilis subsp subtilis str BAB 1, a genome-scale metabolic model of Bacillus subtilis subsp subtilis str BAB 1, version 2.01. It holds 5 reactions and 7 genes.

1. 8-amino-7-oxononanoate synthase, EC 2.3.1.47
   L-alanine + H+ + Pimeloyl-CoA <=> 8-Amino-7-oxononanoate + CO2 + CoA  (cytosol)
   Genes: I653_RS14245

2. adenosylmethionine-8-amino-7-oxononanoate transaminase, EC 2.6.1.62
   8-Amino-7-oxononanoate + S-Adenosyl-L-methionine <=> S-Adenosyl-4-methylthio-2-oxobutanoate + 7,8-Diaminononanoate  (cytosol)
   Genes: I653_RS14250

3. dethiobiotin synthase, EC 6.3.3.3
   ATP + CO2 + 7,8-Diaminononanoate => ADP + Dethiobiotin + 3 H+ + phosphate  (cytosol)
   Genes: I653_RS14240

4. Biotin synthase, EC 2.8.1.6
   S-Adenosyl-L-methionine + Dethiobiotin + Sulfur => Biotin + 5-Deoxyadenosine + H+ + L-methionine  (cytosol)
   Genes: I653_RS14235

5. biotin-carboxyl-carrier-protein:carbon-dioxide ligase (ADP-forming)
   Holocarboxylase (biotin covalent bound to Lys residue of apoC) + ATP + Bicarbonate => ADP + Carboxybiotin-carboxyl-carrier protein + H+ + phosphate  (cytosol)
   Genes: I653_RS10640 and I653_RS11590 and I653_RS11585 and unknown gene